Lactobacillus plantarum strain TMW 1.277 (Tjmoutinho/Lactobacillus): genome-scale metabolic model of Lactiplantibacillus plantarum
File 1590.470.xml in the GitHub repository Tjmoutinho/Lactobacillus.

The model has 1109 reactions, 1146 metabolites and 656 genes. Metabolites by compartment: cytosol 1047, extracellular 99.
The model file names no subsystems; reactions are grouped by the subsystem or pathway that their identifiers have in BiGG, VMH, KEGG or MetaCyc, so a group may be only a fragment of its pathway.

Subsystems (reactions, genes):
- Reactions with no subsystem: 281, 242
- Transport: 107, 114
- Exchange and demand reactions: 100, 0
- Purine metabolism: 46, 39
- Pyrimidine metabolism: 42, 39
- Glycolysis / Gluconeogenesis: 22, 42
- Arginine and proline metabolism: 21, 17
- Glycine, serine and threonine metabolism: 21, 28
- Fatty acid biosynthesis: 18, 5
- Cysteine and methionine metabolism: 17, 18
- Porphyrin and chlorophyll metabolism: 17, 5
- Pentose phosphate pathway: 17, 25
- Phenylalanine, tyrosine and tryptophan biosynthesis: 16, 13
- Galactose metabolism: 15, 20
- Histidine metabolism: 15, 15
- Alanine, aspartate and glutamate metabolism: 14, 20
- Amino sugar and nucleotide sugar metabolism: 14, 16
- Pantothenate and CoA biosynthesis: 11, 8
- One carbon pool by folate: 11, 7
- Folate biosynthesis: 10, 8
- Pentose and glucuronate interconversions: 10, 16
- Glycerophospholipid metabolism: 10, 10
- Pyruvate metabolism: 10, 19
- Terpenoid backbone biosynthesis: 9, 12
- Starch and sucrose metabolism: 8, 13
- Propanoate metabolism: 8, 13
- Riboflavin metabolism: 8, 6
- Thiamine metabolism: 8, 7
- Glyoxylate and dicarboxylate metabolism: 8, 7
- Nicotinate and nicotinamide metabolism: 8, 9
- Peptidoglycan biosynthesis: 7, 5
- Streptomycin biosynthesis: 7, 8
- Lysine biosynthesis: 7, 4
- Vitamin B6 metabolism: 7, 4
- Fructose and mannose metabolism: 7, 8
- Naphthalene degradation: 7, 6
- Ubiquinone and other terpenoid-quinone biosynthesis: 7, 8
- Primary bile acid biosynthesis: 6, 5
- Anthocyanin biosynthesis: 6, 1
- Glutathione metabolism: 5, 5
- Sphingolipid metabolism: 4, 3
- beta-Alanine metabolism: 4, 4
- Atrazine degradation: 4, 3
- Retinol metabolism: 4, 6
- Carbon fixation in photosynthetic organisms: 4, 8
- Glycerolipid metabolism: 4, 9
- Methane metabolism: 3, 5
- Phenylalanine metabolism: 3, 4
- Phosphonate and phosphinate metabolism: 3, 3
- Taurine and hypotaurine metabolism: 3, 5
- Geraniol degradation: 3, 1
- Steroid biosynthesis: 3, 1
- Lysine degradation: 3, 2
- Aminobenzoate degradation: 3, 2
- Valine, leucine and isoleucine degradation: 3, 1
- superpathway of chorismate metabolism: 3, 2
- Drug metabolism - cytochrome P450: 3, 5
- Tryptophan metabolism: 3, 2
- D-Glutamine and D-glutamate metabolism: 3, 3
- Limonene and pinene degradation: 2, 1
- Citrate cycle (TCA cycle): 2, 2
- Inositol phosphate metabolism: 2, 1
- Arachidonic acid metabolism: 2, 1
- Ether lipid metabolism: 2, 1
- Polycyclic aromatic hydrocarbon degradation: 2, 1
- Chloroalkane and chloroalkene degradation: 2, 5
- L-lysine biosynthesis V: 2, 2
- Fatty Acid Degradation: 2, 5
- D-Alanine metabolism: 2, 2
- Carotenoid biosynthesis: 2, 3
- Glycosphingolipid biosynthesis - ganglio series: 2, 2
- Benzoate degradation: 2, 1
- Zeatin biosynthesis: 2, 1
- Drug metabolism - other enzymes: 2, 2
- Tyrosine metabolism: 2, 10
- Biosynthesis of siderophore group nonribosomal peptides: 1, 1
- S-adenosyl-L-methionine cycle I: 1, 1
- superpathway of purines degradation in plants: 1, 1
- homospermidine biosynthesis: 1, 1
- (aminomethyl)phosphonate degradation: 1, 1
- Tropane, piperidine and pyridine alkaloid biosynthesis: 1, 1
- Ascorbate and aldarate metabolism: 1, 1
- pyruvate fermentation to opines: 1, 1
- L-proline biosynthesis II (from arginine): 1, 4
- poly(ribitol phosphate) wall teichoic acid biosynthesis I (B. subtilis): 1, 1
- fructan biosynthesis: 1, 2
- glycerol degradation I: 1, 5
- citrate lyase activation: 1, 1
- Clavulanic acid biosynthesis: 1, 2
- Synthesis and degradation of ketone bodies: 1, 1
- 1,3-propanediol biosynthesis (engineered): 1, 1
- Lipoic acid metabolism: 1, 2
- succinoglycan biosynthesis: 1, 3
- Flavone and flavonol biosynthesis: 1, 2
- Butanoate metabolism: 1, 1
- rubber biosynthesis: 1, 1
- Nitrogen metabolism: 1, 1
- sophoraflavanone G biosynthesis: 1, 1
- galactitol degradation: 1, 2
- glycerol degradation V: 1, 4
- heterolactic fermentation: 1, 2
- ATP biosynthesis: 1, 4
- Lipopolysaccharide biosynthesis: 1, 1
- superpathway of methylglyoxal degradation: 1, 2
- aerobic respiration I (cytochrome c): 1, 1
- dibenzothiophene desulfurization: 1, 3
- lactose degradation II: 1, 1
- Cyanoamino acid metabolism: 1, 1
- ophiobolin F biosynthesis: 1, 3
- Metabolism of xenobiotics by cytochrome P450: 1, 5
- L-methionine salvage from L-homocysteine: 1, 1
- Sesquiterpenoid and triterpenoid biosynthesis: 1, 1
- Styrene degradation: 1, 1
- C5-Branched dibasic acid metabolism: 1, 1
- sedoheptulose bisphosphate bypass: 1, 3
- pentose phosphate pathway (oxidative branch) I: 1, 1
- superpathway of pentose and pentitol degradation: 1, 1
- enterobacterial common antigen biosynthesis: 1, 0
- L-isoleucine degradation I: 1, 0
- L-leucine degradation I: 1, 0
- superpathway of ergosterol biosynthesis I: 1, 0

Biomass reaction GramPositiveBiomass auto biomass: 41.2914 ATP + 0.00793966 NAD + 0.00793966 NADP + 0.00793966 CoA + 0.00793966 FAD + 0.00793966 Pyridoxal phosphate + 0.00793966 S-Adenosyl-L-methionine + 0.261005 L-Glutamate + 0.00793966 Heme + 0.00793966 Mn2+ + 0.409331 Glycine + 0.00793966 Zn2+ + 0.267561 L-Alanine + 0.0424026 GTP + 0.323695 L-Lysine + 0.148326 L-Aspartate + 0.00793966 GSH + 0.00793966 Sulfate + 0.193398 L-Arginine + 0.0261242 CTP + 0.261005 L-Glutamine + 0.216753 L-Serine + 0.00793966 TPP + 0.00793966 Cu2+ + 0.113498 L-Methionine + 0.0282247 UTP + 0.00793966 Ca2+ + 0.0544956 L-Tryptophan + 0.176189 L-Phenylalanine + 41.257 H+ + 0.11104 L-Tyrosine + 0.056954 L-Cysteine + 0.00793966 Tetrahydrofolate + 0.00793966 Cl- + 0.34746 L-Leucine + 0.0149909 dATP + 0.00793966 Putrescine + 0.0819482 L-Histidine + 0.161028 L-Proline + 0.148326 L-Asparagine + 0.00793966 Co2+ + 0.307716 L-Valine + 0.186842 L-Threonine + 0.00793966 Calomide + 0.00793966 10-Formyltetrahydrofolate + 0.00793966 K+ + 0.00793966 Riboflavin + 0.0118841 dGTP + 0.00793966 Mg + 0.00793966 Spermidine + 0.270429 L-Isoleucine + 0.00793966 5-Methyltetrahydrofolate + 0.0118841 dCTP + 0.0149909 TTP + 0.00793966 Siroheme + 0.00180606 Bactoprenyl diphosphate + 0.00793966 Fe2+ + 0.00793966 fe3 + 0.00180606 tcam + 0.00793966 ACP + 0.00793966 2-Demethylmenaquinone 8 + 0.00793966 Menaquinone 8 + 0.00858713 phosphatidylethanolamine dioctadecanoyl + 0.00858713 Phosphatidylglycerol dioctadecanoyl + 0.00793966 Ubiquinone-8 + 0.00180606 Peptidoglycan polymer (n subunits) + 0.00180606 glycerol teichoic acid (n=45), linked, unsubstituted + 0.00180606 glycerol teichoic acid (n=45), linked, D-ala substituted + 0.00180606 glycerol teichoic acid (n=45), linked, glucose substituted + 0.00858713 Diisoheptadecanoylphosphatidylethanolamine + 0.00858713 Dianteisoheptadecanoylphosphatidylethanolamine + 0.00858713 Diisoheptadecanoylphosphatidylglycerol + 0.00858713 Dianteisoheptadecanoylphosphatidylglycerol + 0.00180606 Stearoyllipoteichoic acid (n=24), linked, unsubstituted + 0.00180606 Isoheptadecanoyllipoteichoic acid (n=24), linked, unsubstituted + 0.00180606 Anteisoheptadecanoyllipoteichoic acid (n=24), linked, unsubstituted + 0.00180606 Stearoyllipoteichoic acid (n=24), linked, glucose substituted + 0.00180606 Isoheptadecanoyllipoteichoic acid (n=24), linked, glucose substituted + 0.00180606 Anteisoheptadecanoyllipoteichoic acid (n=24), linked, glucose substituted + 0.00180606 Stearoyllipoteichoic acid (n=24), linked, N-acetyl-D-glucosamine + 0.00180606 Isoheptadecanoyllipoteichoic acid (n=24), linked, N-acetyl-D-glucosamine + 0.00180606 Anteisoheptadecanoyllipoteichoic acid (n=24), linked, N-acetyl-D-glucosamine + 0.00180606 Stearoyllipoteichoic acid (n=24), linked, D-alanine substituted + 0.00180606 Isoheptadecanoyllipoteichoic acid (n=24), linked, D-alanine substituted + 0.00180606 Anteisoheptadecanoyllipoteichoic acid (n=24), linked, D-alanine substituted + 0.00858713 Stearoylcardiolipin (B. subtilis) + 0.00858713 Isoheptadecanoylcardiolipin (B. subtilis) + 0.00858713 Anteisoheptadecanoylcardiolipin (B. subtilis) + Protein biosynthesis + DNA replication + RNA transcription => 45.354 H2O + 41.257 ADP + 41.2491 Phosphate + 0.184896 PPi + 0.00793966 Dimethylbenzimidazole + 0.00793966 Cobinamide + Biomass + 0.00793966 apo-ACP + 0.00722423 Peptidoglycan polymer (n-1 subunits)